P3_B5 (Mvgnu/glyclact): Phenylalanine, tyrosine and tryptophan biosynthesis
Organism: an organism or community that the file does not name
4 reactions and 3 genes.
The model file names no subsystems; reactions are grouped by the subsystem or pathway that their identifiers have in BiGG, VMH, KEGG or MetaCyc, so a group may be only a fragment of its pathway.

reaction | equation | compartment | EC | gene rule | PMID
ANS2: Anthranilate synthase 2 | Chorismate + Ammonium => Anthranilate + H2O + H+ + Pyruvate | cytosol | 4.1.3.27 | LMKPPEFF_02249 and LMKPPEFF_02250 | -
AROH: L-Arogenate hydro-lyase | L-Arogenate => CO2 + H2O + L-Phenylalanine | cytosol | 4.2.1.51, 4.2.1.91 | - | -
C4HP | 3-(4-Hydroxyphenyl)pyruvate + H+ <=> 4-Hydroxyphenylacetaldehyde + CO2 | cytosol | - | LMKPPEFF_01012 | -
SKDH_1 | 3-Dehydroshikimate + H+ + NADH => NAD+ + Shikimate | cytosol | - | - | -

Genes: LMKPPEFF_02249, LMKPPEFF_02250, LMKPPEFF_01012